One subsystem of SRR9220769.asm1 (Gibbons-Lab/2021_microbiome_course_data), a genome-scale metabolic model of an organism or community that the file does not name: 4 reactions and 1 gene.
The model file names no subsystems; reactions are grouped by the subsystem or pathway that their identifiers have in BiGG, VMH, KEGG or MetaCyc, so a group may be only a fragment of its pathway.

1. Release of biotin across the basolatral membrane
   Biotin [cytosol] <=> Biotin [extracellular space]
   Genes: k141_43_37

2. DH23t
   2,3-Dihydroxybenzoate [cytosol] + H+ [cytosol] => 2,3-dihydroxybenzoate [extracellular space]

3. IBTOLt
   Isobutanol [cytosol] => Isobutanol [extracellular space]

4. Succinate transport via diffusion
   Succinate [extracellular space] <=> Succinate [cytosol]

Subsystem: Transport of unknown mechanism